Citric Acid Cycle in an organism or community that the file does not name
Subsystem of SRR9220153.asm1 (Gibbons-Lab/2021_microbiome_course_data), a genome-scale metabolic model of an organism or community that the file does not name. It holds 19 reactions and 40 genes.
The model file names no subsystems; reactions are grouped by the subsystem or pathway that their identifiers have in BiGG, VMH, KEGG or MetaCyc, so a group may be only a fragment of its pathway.

reaction | equation | compartment | EC | gene rule | PMID
Oxoglutarate dehydrogenase (dihydrolipoamide S-succinyltransferase) | CoA + S Succinyldihydrolipoamide -> Dihydrolipoamide + Succinyl-CoA | cytosol | 2.3.1.61 | k141_207_28 | -
Succinyl-CoA synthetase (ADP-forming) | ATP + CoA + Succinate <-> ADP + Phosphate + Succinyl-CoA | cytosol | 6.2.1.5 | k141_207_26 or k141_78_4 or (k141_207_26 and k141_207_27) | -
FRD | FADH2 + Fumarate -> FAD + Succinate | cytosol | 1.3.5.1 | (k141_207_30 and k141_207_31) or (k141_49_45 and k141_49_46 and k141_49_48) | -
Fumarate reductase | 2-Demethylmenaquinol 8 + Fumarate -> 2-Demethylmenaquinone 8 + Succinate | cytosol | 1.3.99.1 | k141_207_31 or (k141_207_30 and k141_207_31) or (k141_207_30 and k141_207_31 and k141_207_32 and k141_207_33) or (k141_49_45 and k141_49_46 and k141_49_47 and k141_49_48) | -
Fumarase | Fumarate + H2O <-> L-Malate | cytosol | 4.2.1.2 | k141_139_1 or k141_49_79 or k141_50_17 or k141_50_18 or k141_91_1 or (k141_49_79 and k141_50_18) | -
Malate dehydrogenase | L-Malate + NAD+ <-> H+ + NADH + Oxaloacetate | cytosol | 1.1.1.299, 1.1.1.37 | k141_165_38 or k141_230_30 | -
Citrate synthase | Acetyl-CoA + H2O + Oxaloacetate -> Citrate + CoA + H+ | cytosol | 2.3.3.1, 2.3.3.16, 2.3.3.3 | k141_207_35 | -
Aconitate hydratase | Citrate <-> Isocitrate | cytosol | 4.2.1.3 | k141_274_22 or k141_285_19 or k141_297_38 or k141_297_39 | -
Aconitase (half-reaction B, Isocitrate hydro-lyase) | Cis-Aconitate + H2O <-> Isocitrate | cytosol | 4.2.1.3 | k141_274_22 or k141_285_19 or k141_294_110 or k141_297_39 | -
Isocitrate dehydrogenase (NADP) | Isocitrate + NADP+ <-> 2-Oxoglutarate + CO2 + NADPH | cytosol | 1.1.1.42 | k141_231_5 | -
2-Oxogluterate dehydrogenase | 2-Oxoglutarate + CoA + NAD+ -> CO2 + NADH + Succinyl-CoA | cytosol | 1.2.1.52, 1.2.4.2, 1.8.1.4, 2.3.1.61 | (k141_11_69 and k141_285_21) or (k141_207_28 and k141_207_29) or (k141_207_28 and k141_207_29 and k141_228_3) or (k141_207_28 and k141_207_29 and k141_285_21) | -
MNXR84838 | 2-Oxoglutarate + CoA + 2 Oxidized ferredoxin -> CO2 + 2 Reduced ferredoxin + H+ + Succinyl-CoA | cytosol | - | k141_207_29 | -
2 oxoglutarate decarboxylase | 2-Oxoglutarate + H+ -> CO2 + Succinic semialdehyde | cytosol | 4.1.1.71 | k141_111_80 or k141_181_3 or k141_207_29 | -
Aconitase (half-reaction A, Citrate hydro-lyase) | Citrate <-> Cis-Aconitate + H2O | cytosol | 4.2.1.3 | k141_274_22 or k141_285_19 or k141_294_110 or k141_297_39 | -
Citrate lyase | Citrate -> Acetate + Oxaloacetate | cytosol | 4.1.3.6 | (k141_205_13 and k141_205_14) or (k141_205_12 and k141_205_13 and k141_205_14) or (k141_205_12 and k141_205_13 and k141_205_14 and k141_205_15) | -
Malate dehydrogenase (ubiquinone 8 as acceptor) | L-Malate + Ubiquinone-8 -> Oxaloacetate + Ubiquinol-8 | cytosol | - | k141_111_20 | -
Malate dehydrogenase (menaquinone 8 as acceptor) | L-Malate + Menaquinone 8 -> Menaquinol 8 + Oxaloacetate | cytosol | - | k141_111_20 | -
Fumarate reductase | Fumarate + Menaquinol 8 -> Menaquinone 8 + Succinate | cytosol | - | k141_207_31 or (k141_207_30 and k141_207_31) or (k141_207_30 and k141_207_31 and k141_207_32 and k141_207_33) or (k141_49_45 and k141_49_46 and k141_49_47 and k141_49_48) | -
Succinate dehydrogenase | FADH2 + Fumarate -> FAD + Succinate | cytosol | 1.3.5.1 | k141_21_4 or k141_22_34 or k141_253_45 or (k141_207_30 and k141_207_31) or (k141_49_45 and k141_49_46 and k141_49_48) or (k141_207_30 and k141_207_31 and k141_207_32 and k141_207_33) | -

Genes: k141_274_22, k141_285_19, k141_297_38, k141_297_39, k141_294_110, k141_11_69, k141_285_21, k141_207_28, k141_207_29, k141_228_3, k141_205_13, k141_205_14, k141_205_12, k141_205_15, k141_207_35, k141_207_30, k141_207_31, k141_49_45, k141_49_46, k141_49_48, k141_207_32, k141_207_33, k141_49_47, k141_139_1, k141_49_79, k141_50_17, k141_50_18, k141_91_1, k141_231_5, k141_165_38, k141_230_30, k141_111_20, k141_111_80, k141_181_3, k141_21_4, k141_22_34, k141_253_45, k141_207_26, k141_78_4, k141_207_27